Propanoate metabolism in Intestinimonas massiliensis (metagenomic species pangenome msp_1012)
Subsystem of Gut microbiome atlas model msp_1012, a genome-scale metabolic model of Intestinimonas massiliensis (metagenomic species pangenome msp_1012). It holds 8 reactions.
The model file names no subsystems; reactions are grouped by the subsystem or pathway that their identifiers have in BiGG, VMH, KEGG or MetaCyc, so a group may be only a fragment of its pathway.

1. Glycerone-phosphate phospho-lyase, EC 4.2.3.3
   Glycerone-phosphate => Phosphate + H+ + 2-Oxopropanal  (cytosol)

2. Acetoacetyl-CoA:acetate CoA-transferase, EC 2.8.3.8
   Acetate + Acetoacetyl-CoA <=> Acetyl-CoA + Acetoacetate  (cytosol)

3. 2-Hydroxybutane-1,2,3-tricarboxylate hydro-lyase, EC 4.2.1.79
   2-Methylcitrate <=> H2O + cis-2-Methylaconitate  (cytosol)

4. Acetyl-CoA:formate C-acetyltransferase, EC 2.3.1.54
   CoA + 2-Oxobutyrate => Formate + Propionyl-CoA  (cytosol)

5. acetyl-CoA:phosphate acetyltransferase, EC 2.3.1.8
   Phosphate + H+ + Propionyl-CoA <=> CoA + Propionyl phosphate  (cytosol)

6. ATP:acetate phosphotransferase, EC 2.7.2.1, 2.7.2.15
   ADP + Propionyl phosphate => ATP + H+ + Propionate  (cytosol)

7. Acetyl-CoA:propanoate CoA-transferase, EC 2.8.3.1
   Propionate + Lactoyl-CoA <=> Propionyl-CoA + L-Lactate  (cytosol)

8. Propanoyl-CoA:(acceptor) 2,3-oxidoreductase, EC 1.3.99.3
   Propionyl-CoA + Electron-transferring flavoprotein <=> Acrylyl-CoA + Reduced electron-transferring flavoprotein  (cytosol)